Xylene degradation in Burkholderia mallei (strain ATCC 23344)
Subsystem of Path2Models BMID000000141573, a genome-scale metabolic model of Burkholderia mallei (strain ATCC 23344). It holds 13 reactions and 10 genes.
The model assigns no subsystems; reactions are grouped by the KEGG pathway of their KEGG reaction, so a group may be only a fragment of its pathway. Arrows are two-way because the pipeline did not curate directions.

reaction | equation | compartment | EC | gene rule | PMID
2-Hydroxy-5-methyl-cis,cis-muconate 2-Oxo-5-methyl-cis-muconate isomerase | 2-Hydroxy-5-methyl-cis,cis-muconate <=> 5-methyl-2-oxo-3-hexene-1,6-dioate | intracellular | 5.3.2.- | BMAA0292 | -
R05290 | H(+) + NADH(2-) + p-toluate + dioxygen <=> cis-1,2-dihydroxy-4-methylcyclohexa-3,5-diene-1-carboxylate + NAD(+) | intracellular | 1.14.12.-, 1.14.12.10 | BMAA0185 or BMAA0186 or BMAA0187 | -
R05291 | H(+) + p-toluate + dioxygen + NADPH <=> cis-1,2-dihydroxy-4-methylcyclohexa-3,5-diene-1-carboxylate + NADP(+) | intracellular | 1.14.12.- | BMAA0185 or BMAA0186 or BMAA0187 | -
cis-1,2-Dihydroxy-4-methylcyclohexa-3,5-diene-1-carboxylate:NAD+ oxidoreductase (decarboxylating) | H(+) + NADH(2-) + CO(2) + 4-methylcatechol <=> H(+) + cis-1,2-dihydroxy-4-methylcyclohexa-3,5-diene-1-carboxylate + NAD(+) | intracellular | 1.3.1.67 | BMAA0184 | -
cis-1,2-Dihydroxy-4-methylcyclohexa-3,5-diene-1-carboxylate:NADP+ oxidoreductase (decarboxylating) | CO(2) + NADPH + 4-methylcatechol <=> cis-1,2-dihydroxy-4-methylcyclohexa-3,5-diene-1-carboxylate + NADP(+) | intracellular | 1.3.1.67 | BMAA0184 | -
R05664 | H2O + m-tolualdehyde + NADP(+) <=> H(+) + H(+) + m-toluate + NADPH | intracellular | 1.2.1.28, 1.2.1.7 | BMA0347 | -
R05665 | H(+) + NADH(2-) + dioxygen + m-toluate <=> NAD(+) + 1,2-Dihydroxy-3-methylcyclohexa-3,5-dienecarboxylate | intracellular | 1.14.12.-, 1.14.12.10 | BMAA0185 or BMAA0186 or BMAA0187 | -
1,6-dihydroxy-5-methylcyclohexa-2,4-dienecarboxylate:NAD+ oxidoreductase (decarboxylating) | H(+) + NAD(+) + 1,2-Dihydroxy-3-methylcyclohexa-3,5-dienecarboxylate <=> H(+) + NADH(2-) + 3-methylcatechol + CO(2) | intracellular | 1.3.1.- | BMAA0184 | -
1,2-Dihydroxy-6-methylcyclohexa-3,5-dienecarboxylate:NAD+ oxidoreductase (decarboxylating) | 1,6-dihydroxy-2-methylcyclohexa-2,4-diene-1-carboxylate + NAD(+) <=> NADH(2-) + 3-methylcatechol + CO(2) | intracellular | 1.3.1.68 | BMAA0184 | -
R05428 | H(+) + NADH(2-) + dioxygen + o-toluate <=> 1,6-dihydroxy-2-methylcyclohexa-2,4-diene-1-carboxylate + NAD(+) | intracellular | 1.14.12.- | BMAA0185 or BMAA0186 or BMAA0187 | -
R05247 | H(+) + NADH(2-) + dioxygen + p-cumate <=> cis-5,6-dihydroxy-4-isopropylcyclohexa-1,3-dienecarboxylate + NAD(+) | intracellular | 1.13.11.-, 1.14.12.- | BMAA0205 or BMAA0206 or BMAA1326 or BMAA1338 | -
R05663 | H2O + NADP(+) + o-tolualdehyde <=> H(+) + H(+) + NADPH + o-toluate | intracellular | 1.2.1.28, 1.2.1.7 | BMA0347 | -
p-Methylbenzaldehyde:NADP+ oxidoreductase | H2O + p-tolualdehyde + NADP(+) <=> H(+) + H(+) + p-toluate + NADPH | intracellular | 1.2.1.28, 1.2.1.7 | BMA0347 | -

Genes: BMAA0185, BMAA0186, BMAA0187, BMAA0184, BMA0347, BMAA0205, BMAA0206, BMAA1326, BMAA1338, BMAA0292